645463.3.PATRIC.KEGGprot.bhi (csbl/cdifficile_diet_interactions): D-Glutamine and D-glutamate metabolism
Organism: an organism or community that the file does not name
4 reactions and 5 genes.
The model file names no subsystems; reactions are grouped by the subsystem or pathway that their identifiers have in BiGG, VMH, KEGG or MetaCyc, so a group may be only a fragment of its pathway.
Identifiers like cdf:CD630_35180 are KEGG genes, often of other species, which seem to stand in for this genome's matching genes.

reaction | equation | compartment | EC | gene rule | PMID
rxn02286_c: UDP-N-acetylmuramate:L-alanine ligase (ADP-forming) | UDP-MurNAc + ATP + L-Alanine → UDP-N-acetylmuramoyl-L-alanine + ADP + Phosphate + H+ | cytosol | 6.3.2.8 | cdf:CD630_35180 | -
rxn02008_c: UDP-N-acetylmuramoyl-L-alanine:D-glutamate ligase(ADP-forming) | D-Glutamate + UDP-N-acetylmuramoyl-L-alanine + ATP → UDP-N-acetylmuramoyl-L-alanyl-D-glutamate + ADP + Phosphate + H+ | cytosol | 6.3.2.9 | cdl:CDR20291_2541 | -
rxn00193_c: Glutamate Racemase | L-Glutamate ⇌ D-Glutamate | cytosol | 5.1.1.3 | cdf:CD630_35620 | -
rxn01153_c: D-Glutamine amidohydrolase | D-Glutamine + H2O → NH3 + D-Glutamate | cytosol | 3.5.1.2, 3.5.1.35, 3.5.1.38 | cdf:CD630_05580 or hht:F506_08165 | -